1260918.5 (emmamglass/ProbioticsAndWomensHealth): Retinol metabolism
Organism: Mycobacterium fragae
3 reactions and 15 genes.
The model file names no subsystems; reactions are grouped by the subsystem or pathway that their identifiers have in BiGG, VMH, KEGG or MetaCyc, so a group may be only a fragment of its pathway.
Identifiers like mnv:MNVI_44860 are KEGG genes, often of other species, which seem to stand in for this genome's matching genes.

reaction | equation | compartment | EC | gene rule | PMID
rxn32074_c: Retinol Dehydrogenase | Retinol + NAD ⇌ NADH + H+ + Retinal | cytosol | 1.1.1.1, 1.1.1.105 | mnv:MNVI_44860 or sma:SAVERM_7169 or mdx:BTO20_12475 or gpo:GPOL_c28920 or pact:CA264_20025 or mnv:MNVI_18740 or mmi:MMAR_2782 or mxe:MYXE_28270 or nfa:NFA_35620 or mxe:MYXE_06840 or mit:OCO_26870 or bpe:BP0777 or mnv:MNVI_18990 | -
rxn33016_c: Retinol: Nadp+ Oxidoreductase | NADP + Retinol ⇌ NADPH + H+ + Retinal | cytosol | 1.1.1.-, 1.1.1.300 | est:DN752_01525 or hyg:AUC43_16060 | -
rxn11894_c: rxn11894 | 9-cis-Retinol + NADP ⇌ 9-cis-Retinal + NADPH + H+ | cytosol | 1.1.1.- | est:DN752_01525 or hyg:AUC43_16060 | -

Genes: mnv:MNVI_44860, sma:SAVERM_7169, mdx:BTO20_12475, gpo:GPOL_c28920, pact:CA264_20025, mnv:MNVI_18740, mmi:MMAR_2782, mxe:MYXE_28270, nfa:NFA_35620, mxe:MYXE_06840, mit:OCO_26870, bpe:BP0777, mnv:MNVI_18990, est:DN752_01525, hyg:AUC43_16060